One subsystem of Model Exported from COBRA Toolbox (hongzhonglu/yeast_GEM_multi_omics_analysis), a genome-scale metabolic model of Saccharomyces cerevisiae S288C: 34 reactions.

reaction | equation | compartment | EC | gene rule | PMID
ergosterol transport | ergosterol (s_0666) ⇌ ergosterol (s_0669) | cytoplasm | - | - | -
H+ diffusion | H+ (s_0794) ⇌ H+ (s_0798) | cytoplasm | - | - | -
coenzyme A: cytoplasm to LP | coenzyme A (s_0529) ⇌ coenzyme A (s_0531) | cytoplasm | - | - | -
hexadecanoate (n-C16:0) transport, cytoplasm-lipid particle | palmitate (s_1286) ⇌ palmitate (s_2846) | cytoplasm | - | - | -
hexadecenoate (n-C16:1) transport, cytoplasm-lipid particle | palmitoleate (s_1293) ⇌ palmitoleate (s_2848) | cytoplasm | - | - | -
octadecanoate (n-C18:0) transport, cytoplasm-lipid particle | stearate (s_1449) ⇌ stearate (s_2850) | cytoplasm | - | - | -
octadecenoate (n-C18:1) transport, cytoplasm-lipid particle | oleate (s_1260) ⇌ oleate (s_2852) | cytoplasm | - | - | -
lauroyl-CoA transport, cytoplasm-lipid particle | lauroyl-CoA (s_1073) ⇌ lauroyl-CoA (s_2843) | cytoplasm | - | - | -
myristoyl-CoA transport, cytoplasm-lipid particle | myristoyl-CoA (s_1176) ⇌ myristoyl-CoA (s_2845) | cytoplasm | - | - | -
palmitoyl-CoA transport, cytoplasm-lipid particle | palmitoyl-CoA (s_1302) ⇌ palmitoyl-CoA (s_2847) | cytoplasm | - | - | -
palmitoleoyl-CoA transport, cytoplasm-lipid particle | palmitoleoyl-CoA(4-) (s_2877) ⇌ palmitoleoyl-CoA(4-) (s_2849) | cytoplasm | - | - | -
stearoyl-CoA transport, cytoplasm-lipid particle | stearoyl-CoA (s_1454) ⇌ stearoyl-CoA (s_2851) | cytoplasm | - | - | -
oleoyl-CoA transport, cytoplasm-lipid particle | oleoyl-CoA (s_1262) ⇌ oleoyl-CoA (s_2853) | cytoplasm | - | - | -
glycerol 3-phosphate transport, cytoplasm-lipid particle | glycerol 3-phosphate (s_0767) ⇌ glycerol 3-phosphate (s_0769) | cytoplasm | - | - | -
dihydroxyacetone phosphate transport, cytoplasm-lipid particle | dihydroxyacetone phosphate (s_0629) ⇌ dihydroxyacetone phosphate (s_0631) | cytoplasm | - | - | -
NADPH transport, cytoplasm-lipid particle | NADPH (s_1212) ⇌ NADPH (s_2952) | cytoplasm | - | - | -
NADP(+) transport, cytoplasm-lipid particle | NADP(+) (s_1207) ⇌ NADP(+) (s_2953) | cytoplasm | - | - | -
ATP transport, cytoplasm-lipid particle | ATP (s_0434) ⇌ ATP (s_2840) | cytoplasm | - | - | -
AMP transport, cytoplasm-lipid particle | AMP (s_0423) ⇌ AMP (s_2842) | cytoplasm | - | - | -
diphosphate transport, cytoplasm-lipid particle | diphosphate (s_0633) ⇌ diphosphate (s_0635) | cytoplasm | - | - | -
diglyceride (1-16:0, 2-16:1) transport, cytoplasm-lipid particle | diglyceride (1-16:0, 2-16:1) (s_3497) ⇌ diglyceride (1-16:0, 2-16:1) (s_3043) | cytoplasm | - | - | -
diglyceride (1-16:1, 2-16:1) transport, cytoplasm-lipid particle | diglyceride (1-16:1, 2-16:1) (s_3500) ⇌ diglyceride (1-16:1, 2-16:1) (s_3047) | cytoplasm | - | - | -
diglyceride (1-18:0, 2-16:1) transport, cytoplasm-lipid particle | diglyceride (1-18:0, 2-16:1) (s_3502) ⇌ diglyceride (1-18:0, 2-16:1) (s_3051) | cytoplasm | - | - | -
diglyceride (1-18:1, 2-16:1) transport, cytoplasm-lipid particle | diglyceride (1-18:1, 2-16:1) (s_3504) ⇌ diglyceride (1-18:1, 2-16:1) (s_3055) | cytoplasm | - | - | -
diglyceride (1-16:0, 2-18:1) transport, cytoplasm-lipid particle | diglyceride (1-16:0, 2-18:1) (s_3506) ⇌ diglyceride (1-16:0, 2-18:1) (s_3045) | cytoplasm | - | - | -
diglyceride (1-16:1, 2-18:1) transport, cytoplasm-lipid particle | diglyceride (1-16:1, 2-18:1) (s_3508) ⇌ diglyceride (1-16:1, 2-18:1) (s_3049) | cytoplasm | - | - | -
diglyceride (1-18:0, 2-18:1) transport, cytoplasm-lipid particle | diglyceride (1-18:0, 2-18:1) (s_3510) ⇌ diglyceride (1-18:0, 2-18:1) (s_3053) | cytoplasm | - | - | -
diglyceride (1-18:1, 2-18:1) transport, cytoplasm-lipid particle | diglyceride (1-18:1, 2-18:1) (s_3512) ⇌ diglyceride (1-18:1, 2-18:1) (s_3057) | cytoplasm | - | - | -
H2O transport, cytoplasm-lipid particle | H2O (s_0803) ⇌ H2O (s_3657) | cytoplasm | - | - | -
glycerol transport, lipid particle-cytoplasm | glycerol (s_3684) ⇌ glycerol (s_0765) | cytoplasm | - | - | -
docosanoyl-CoA transport, lipid particle-cytoplasm | docosanoyl-CoA (s_2872) ⇌ docosanoyl-CoA (s_2880) | cytoplasm | - | - | -
tetracosanoyl-CoA transport, lipid particle-cytoplasm | tetracosanoyl-CoA (s_2874) ⇌ tetracosanoyl-CoA (s_1479) | cytoplasm | - | - | -
hexacosanoyl-CoA transport, lipid particle-cytoplasm | hexacosanoyl-CoA (s_2876) ⇌ hexacosanoyl-CoA (s_0816) | cytoplasm | - | - | -
farnesyl diphosphate transport | farnesyl diphosphate (s_0190) ⇌ farnesyl diphosphate (s_0692) | cytoplasm | - | - | -

Subsystem: Transport [c, lp]